One subsystem of The Consensus Genome-Scale Metabolic Model of Yeast (hongzhonglu/digital_cell_course), a genome-scale metabolic model of Saccharomyces cerevisiae S288C: 7 reactions and 2 genes.

1. pyridoxine 5'-phosphate oxidase, EC 1.4.3.5
   oxygen + pyridoxine 5'-phosphate -> hydrogen peroxide + pyridoxal 5'-phosphate  (cytoplasm)
   Genes: PDX3 [YBR035C]
   Note: rxnDirection curated (PR #227)

2. pyridoxine oxidase, EC 1.4.3.5
   oxygen + pyridoxine -> hydrogen peroxide + pyridoxal  (cytoplasm)
   Genes: PDX3 [YBR035C]

3. pyridoxal oxidase, EC 1.4.3.5
   ammonium + 2 H2O + 0.5 oxygen + pyridoxal -> 2 hydrogen peroxide + pyridoxamine  (cytoplasm)
   Genes: PDX3 [YBR035C]

4. pyridoxamine kinase
   ATP + pyridoxamine -> ADP + H+ + pyridoxamine 5'-phosphate  (cytoplasm)
   Genes: BUD17 [YNR027W]

5. pyridoxamine 5'-phosphate oxidase, EC 1.4.3.5
   H2O + oxygen + pyridoxamine 5'-phosphate -> ammonium + hydrogen peroxide + pyridoxal 5'-phosphate  (cytoplasm)
   Genes: PDX3 [YBR035C]

6. pyridoxamine phosphatase
   H2O + pyridoxamine 5'-phosphate -> phosphate + pyridoxamine  (cytoplasm)

7. pyridoxal kinase
   ATP + pyridoxal -> ADP + H+ + pyridoxal 5'-phosphate  (cytoplasm)
   Genes: BUD17 [YNR027W]

Subsystem: Vitamin b6 metabolism